One subsystem of The Consensus Genome-Scale Metabolic Model of Yeast (hongzhonglu/digital_cell_course), a genome-scale metabolic model of Saccharomyces cerevisiae S288C: 21 reactions and 23 genes.

1. alcohol acetyltransferase (hexanol), EC 2.3.1.84
   acetyl-CoA + hexanol <=> coenzyme A + hexyl acetate  (mitochondrion)
   Genes: ATF2 [YGR177C] or ATF1 [YOR377W] or EAT1 [YGR015C]
   Note: added for FA ester pathways (PR #190)

2. mitochondrial ethanol O-acetyltransferase, EC 2.3.1.268
   acetyl-CoA + ethanol => coenzyme A + ethyl acetate  (mitochondrion)
   Genes: EAT1 [YGR015C]
   Note: added for FA ester pathways (PR #190)

3. pyruvate decarboxylase (aldedyde-forming), EC 4.1.1.1
   2-oxobutanoate + H+ => carbon dioxide + propanal  (cytoplasm)
   Genes: PDC6 [YGR087C] or PDC1 [YLR044C] or PDC5 [YLR134W]
   Note: added for FA ester pathways (PR #190)

4. aldehyde dehydrogenase (1-propanol, NAD), EC 1.1.1.-, 1.1.1.1, 1.1.1.284
   H+ + NADH + propanal => NAD + propanol  (cytoplasm)
   Genes: ADH5 [YBR145W] or SFA1 [YDL168W] or ADH1 [YOL086C]
   Note: added for FA ester pathways (PR #190)

5. alcohol acetyltransferase (propanol), EC 2.3.1.84
   acetyl-CoA + propanol => coenzyme A + propyl acetate  (cytoplasm)
   Genes: ATF2 [YGR177C] or ATF1 [YOR377W] or EAT1 [YGR015C]
   Note: added for FA ester pathways (PR #190)

6. aldehyde dehydrogenase (1-propanol, NADP), EC 1.1.1.-, 1.1.1.2
   H+ + NADPH + propanal => NADP(+) + propanol  (cytoplasm)
   Genes: ADH7 [YCR105W] or YPR1 [YDR368W] or ADH6 [YMR318C]
   Note: added for FA ester pathways (PR #190)

7. aldehyde dehydrogenase, EC 1.2.1.5
   H2O + NAD + propanal <=> H+ + NADH + propionate  (cytoplasm)
   Genes: ALD2 [YMR170C] or ALD3 [YMR169C] or ALD4 [YOR374W]
   Note: added for FA ester pathways (PR #190)

8. aldehyde dehydrogenase (1-propanol, NAD), EC 1.1.1.1
   H+ + NADH + propanal => NAD + propanol  (mitochondrion)
   Genes: ADH4 [YGL256W] or ADH3 [YMR083W]
   Note: added for FA ester pathways (PR #190)

9. 2-oxo acid decarboxylase, EC 4.1.1.1
   4-methylthio-2-oxobutanoate + H+ <=> carbon dioxide + methional  (cytoplasm)
   Genes: ARO9 [YHR137W]
   Note: added for FA ester pathways (PR #190)

10. aldehyde dehydrogenase (methionol, NAD), EC 1.1.1.-, 1.1.1.1, 1.1.1.284
   H+ + NADH + methional => NAD + methionol  (cytoplasm)
   Genes: ADH5 [YBR145W] or SFA1 [YDL168W] or ADH1 [YOL086C]
   Note: added for FA ester pathways (PR #190)

11. alcohol acetyltransferase (methionol), EC 2.3.1.84
   acetyl-CoA + methionol => coenzyme A + methionyl acetate  (cytoplasm)
   Genes: ATF2 [YGR177C] or ATF1 [YOR377W] or EAT1 [YGR015C]
   Note: added for FA ester pathways (PR #190)

12. aldehyde dehydrogenase (methionol, NADP), EC 1.1.1.-, 1.1.1.2
   H+ + NADPH + methional => NADP(+) + methionol  (cytoplasm)
   Genes: ADH7 [YCR105W] or YPR1 [YDR368W] or ADH6 [YMR318C]
   Note: added for FA ester pathways (PR #190)

13. aldehyde dehydrogenase (methionol, NAD), EC 1.1.1.1
   H+ + NADH + methional => NAD + methionol  (mitochondrion)
   Genes: ADH4 [YGL256W] or ADH3 [YMR083W]
   Note: added for FA ester pathways (PR #190)

14. pyruvate decarboxylase (hydroxy-phenyl), EC 4.1.1.1
   3-(4-hydroxyphenyl)pyruvate + H+ => carbon dioxide + (4-hydroxyphenyl)acetaldehyde  (cytoplasm)
   Genes: PDC6 [YGR087C] or PDC1 [YLR044C] or PDC5 [YLR134W]
   Note: added for FA ester pathways (PR #190)

15. aldehyde dehydrogenase (tyrosol, NAD), EC 1.1.1.-, 1.1.1.1, 1.1.1.284
   H+ + NADH + (4-hydroxyphenyl)acetaldehyde => NAD + tyrosol  (cytoplasm)
   Genes: ADH5 [YBR145W] or SFA1 [YDL168W] or ADH1 [YOL086C]
   Note: added for FA ester pathways (PR #190)

16. alcohol acetyltransferase (tyrosol), EC 2.3.1.84
   acetyl-CoA + tyrosol => coenzyme A + tyrosyl acetate  (cytoplasm)
   Genes: ATF2 [YGR177C] or ATF1 [YOR377W] or EAT1 [YGR015C]
   Note: added for FA ester pathways (PR #190)

17. aldehyde dehydrogenase (tyrosol, NADP), EC 1.1.1.-, 1.1.1.2
   H+ + NADPH + (4-hydroxyphenyl)acetaldehyde => NADP(+) + tyrosol  (cytoplasm)
   Genes: ADH7 [YCR105W] or YPR1 [YDR368W] or ADH6 [YMR318C]
   Note: added for FA ester pathways (PR #190)

18. aldehyde dehydrogenase (tyrosol, NAD), EC 1.1.1.1
   H+ + NADH + (4-hydroxyphenyl)acetaldehyde => NAD + tyrosol  (mitochondrion)
   Genes: ADH4 [YGL256W] or ADH3 [YMR083W]
   Note: added for FA ester pathways (PR #190)

19. short-chain-fatty-acid-CoA ligase (propionate), EC 6.2.1.3
   ATP + coenzyme A + propionate <=> AMP + diphosphate + propionyl-CoA  (peroxisome)
   Genes: FAA1 [YOR317W] or FAA2 [YER015W] or FAA3 [YIL009W] or FAA4 [YMR246W]
   Note: added for FA ester pathways (PR #190)

20. isobutyraldehyde dehydrogenase, c, EC 1.2.1.3
   H2O + isobutyraldehyde + NAD <=> 2 H+ + NADH + isobutyrate  (cytoplasm)
   Genes: ALD4 [YOR374W] or ALD6 [YPL061W]
   Note: Volatile esters and polyphosphate curation (PR #337)

21. 2-methylbutanal dehydrogenase, c, EC 1.2.1.3
   2-methylbutanal + H2O + NAD <=> 2 H+ + NADH + 2-methylbutyrate  (cytoplasm)
   Genes: ALD4 [YOR374W] or ALD6 [YPL061W]
   Note: Volatile esters and polyphosphate curation (PR #337)

Subsystem: Fatty acid ester pathway